A KEGG organism pathway
Organism: Prunus dulcis (almond) (Eukaryotes > Plants > Eudicots > Rose family)
Projected from a reference pathway through KEGG orthologs, so not all of it need apply to this organism.
Only part of this genome's gene assignments is listed here. (part 10 of 13)

Further reactions
- Cadaverine <=> 5-Aminopentanal. Cadaverine + H2O + Oxygen <=> 5-Aminopentanal + Ammonia + Hydrogen peroxide (R06740, EC 1.4.3.21). Catalysed by primary-amine oxidase: 117614433, 117615478, 117627009, 117628093, 117635972, 117635983.
- L-Pipecolate <=> Delta1-Piperideine-2-carboxylate. L-Pipecolate + NAD+ <=> Delta1-Piperideine-2-carboxylate + NADH + H+ (R02201, EC 1.5.1.1). Catalysed by 1-piperideine-2-carboxylate/1-pyrroline-2-carboxylate reductase [NAD(P)H]: 117617698.
- (S)-2,3,4,5-Tetrahydropyridine-2-carboxylate <=> L-Pipecolate. L-Pipecolate + Oxygen <=> (S)-2,3,4,5-Tetrahydropyridine-2-carboxylate + Hydrogen peroxide (R02204, EC 1.5.3.7). Catalysed by sarcosine oxidase / L-pipecolate oxidase: 117614644, 117614699, 117616357.
- L-Serine <=> D-Serine (R00589, EC 5.1.1.18). Catalysed by serine racemase: 117628115.
- L-Serine <=> 5,10-Methylenetetrahydromethanopterin. L-Serine + 5,6,7,8-Tetrahydromethanopterin <=> 5,10-Methylenetetrahydromethanopterin + Glycine + H2O (R09099, EC 2.1.2.1). Catalysed by glycine hydroxymethyltransferase: 117621495, 117622879, 117629988, 117634658, 117637944, 117638829.
- Chitin <=> N-Acetyl-D-glucosamine. Chitin + H2O <=> N-Acetyl-D-glucosamine + Chitin (R01206, EC 3.2.1.14). Catalysed by chitinase: 117613342, 117614235, 117614536, 117616062, 117616744, 117617050, 117617051, 117617654, 117618560, 117618792, 117618818, 117619387, 117619528, 117633037, 117633480, 117633514, 117634484, 117635057; basic endochitinase B: 117612204, 117635050.
- Chitin <=> Chitobiose. Chitin + H2O <=> Chitobiose + Chitin (R02334, EC 3.2.1.14). Catalysed by chitinase: 117613342, 117614235, 117614536, 117616062, 117616744, 117617050, 117617051, 117617654, 117618560, 117618792, 117618818, 117619387, 117619528, 117633037, 117633480, 117633514, 117634484, 117635057; basic endochitinase B: 117612204, 117635050.
- Chitobiose <=> N-Acetyl-D-glucosamine. Chitobiose + H2O <=> 2 N-Acetyl-D-glucosamine (R00022, EC 3.2.1.52). Catalysed by hexosaminidase: 117619323, 117619481.
- Uroporphyrinogen I <=> Coproporphyrinogen I. Uroporphyrinogen I <=> Coproporphyrinogen I + 4 CO2 (R04972, EC 4.1.1.37). Catalysed by uroporphyrinogen decarboxylase: 117617523, 117626357.
- Protoporphyrin <=> Magnesium protoporphyrin. ATP + Protoporphyrin + Magnesium cation + H2O <=> ADP + Orthophosphate + Magnesium protoporphyrin + 2 H+ (R03877, EC 6.6.1.1). Catalysed by magnesium chelatase subunit H: 117633822; magnesium chelatase subunit D: 117624616; magnesium chelatase subunit I: 117624439.
- Magnesium protoporphyrin <=> Magnesium protoporphyrin monomethyl ester. S-Adenosyl-L-methionine + Magnesium protoporphyrin <=> S-Adenosyl-L-homocysteine + Magnesium protoporphyrin monomethyl ester (R04237, EC 2.1.1.11). Catalysed by magnesium-protoporphyrin O-methyltransferase: 117628795.
- Links NADPH + Magnesium protoporphyrin monomethyl ester and NADP+ + Divinylprotochlorophyllide. Magnesium protoporphyrin monomethyl ester + 3 NADPH + 3 H+ + 3 Oxygen <=> Divinylprotochlorophyllide + 3 NADP+ + 5 H2O (R10068, EC 1.14.13.81). Catalysed by magnesium-protoporphyrin IX monomethyl ester (oxidative) cyclase: 117634068.
- Protochlorophyllide <=> Chlorophyllide. Chlorophyllide + NADP+ <=> Protochlorophyllide + NADPH + H+ (R03845, EC 1.3.1.33). Catalysed by protochlorophyllide reductase: 117624012.
- Chlorophyllide <=> Chlorophyll a. Chlorophyll a + H2O <=> Chlorophyllide + Phytol (R05618, EC 3.1.1.14). Catalysed by chlorophyllase: 117614258, 117637301.
- Chlorophyllide <=> Chlorophyll a. Chlorophyllide + Phytyl diphosphate <=> Chlorophyll a + Diphosphate (R06284, EC 2.5.1.62). Catalysed by chlorophyll/bacteriochlorophyll a synthase: 117632895.
- Chlorophyllide <=> 7(1)-Hydroxychlorophyllide a. Chlorophyllide + Oxygen + NADPH + H+ <=> 7(1)-Hydroxychlorophyllide a + H2O + NADP+ (R08203, EC 1.14.13.122). Catalysed by chlorophyllide a oxygenase: 117638843.
- 7(1)-Hydroxychlorophyllide a <=> Chlorophyllide b. 7(1)-Hydroxychlorophyllide a + Oxygen + NADPH + H+ <=> Chlorophyllide b + 2 H2O + NADP+ (R08204, EC 1.14.13.122). Catalysed by chlorophyllide a oxygenase: 117638843.
- 7(1)-Hydroxychlorophyllide a <=> Chlorophyllide b. 7(1)-Hydroxychlorophyllide a + NAD+ <=> Chlorophyllide b + NADH + H+ (R08914, EC 1.1.1.294). Catalysed by chlorophyll(ide) b reductase: 117618713, 117633626.
- 7(1)-Hydroxychlorophyllide a <=> Chlorophyllide b. 7(1)-Hydroxychlorophyllide a + NADP+ <=> Chlorophyllide b + NADPH + H+ (R08915, EC 1.1.1.294). Catalysed by chlorophyll(ide) b reductase: 117618713, 117633626.
- Divinylprotochlorophyllide <=> Protochlorophyllide. Divinylprotochlorophyllide + NADPH + H+ <=> Protochlorophyllide + NADP+ (R06896, EC 1.3.1.75). Catalysed by divinyl chlorophyllide a 8-vinyl-reductase: 117632562.
- Heme <=> Heme O. Heme + H2O + trans,trans-Farnesyl diphosphate <=> Heme O + Diphosphate (R07411, EC 2.5.1.141). Catalysed by heme o synthase: 117616018.
- Heme O <=> Heme A. Heme O + H2O + 2 Acceptor <=> Heme A + 2 Reduced acceptor (R07412, EC 1.17.99.9). Catalysed by heme a synthase: 117625772, 117625773, 117637361.
- Heme <=> Biliverdin. Heme + 6 Reduced ferredoxin + 3 Oxygen + 6 H+ <=> Biliverdin + Fe2+ + CO + 6 Oxidized ferredoxin + 3 H2O (R11579, EC 1.14.15.20). Catalysed by heme oxygenase (biliverdin-producing, ferredoxin): 117634583.
- L-Proline <=> 1-Pyrroline-2-carboxylate. L-Proline + NAD+ <=> 1-Pyrroline-2-carboxylate + NADH + H+ (R01246, EC 1.5.1.1). Catalysed by 1-piperideine-2-carboxylate/1-pyrroline-2-carboxylate reductase [NAD(P)H]: 117617698.
- L-Proline <=> 1-Pyrroline-2-carboxylate. L-Proline + NADP+ <=> 1-Pyrroline-2-carboxylate + NADPH + H+ (R01249, EC 1.5.1.1). Catalysed by 1-piperideine-2-carboxylate/1-pyrroline-2-carboxylate reductase [NAD(P)H]: 117617698.
- L-Proline <=> Hydroxyproline. L-Proline + 2-Oxoglutarate + Oxygen <=> Hydroxyproline + Succinate + CO2 (R01252, EC 1.14.11.2). Catalysed by prolyl 4-hydroxylase: 117613113, 117615379, 117618525, 117622171, 117632843, 117633167, 117636144, 117638054.
- Hydroxyproline <=> L-1-Pyrroline-3-hydroxy-5-carboxylate. Hydroxyproline + NAD+ <=> L-1-Pyrroline-3-hydroxy-5-carboxylate + NADH + H+ (R03291, EC 1.5.1.2). Catalysed by pyrroline-5-carboxylate reductase: 117635065, 117635282, 117635928.
- Hydroxyproline <=> L-1-Pyrroline-3-hydroxy-5-carboxylate. Hydroxyproline + NADP+ <=> L-1-Pyrroline-3-hydroxy-5-carboxylate + NADPH + H+ (R03293, EC 1.5.1.2). Catalysed by pyrroline-5-carboxylate reductase: 117635065, 117635282, 117635928.
- alpha-D-Ribose 1-phosphate <=> D-Ribose 5-phosphate (R01057, EC 5.4.2.2). Catalysed by phosphoglucomutase: 117617771, 117628789.
- UMP <=> UTP. UTP + H2O <=> UMP + Diphosphate (R00662, EC 3.6.1.9). Catalysed by ectonucleotide pyrophosphatase/phosphodiesterase family member 1/3: 117635585.
- UMP <=> Uridine. UMP + H2O <=> Uridine + Orthophosphate (R00963, EC 3.1.3.5). Catalysed by 5'/3'-nucleotidase: 117615607, 117623170, 117633858.
- UMP <=> Uracil. UMP + Diphosphate <=> Uracil + 5-Phospho-alpha-D-ribose 1-diphosphate (R00966, EC 2.4.2.9). Catalysed by uracil phosphoribosyltransferase: 117632555.
- UMP <=> Uridine. UTP + Uridine <=> UDP + UMP (R00967). Catalysed by uridine kinase: 117615360, 117621352, 117622452, 117627248, 117629902.
- UMP <=> Uridine. GTP + Uridine <=> GDP + UMP (R00968, EC 2.7.1.48). Catalysed by uridine kinase: 117615360, 117621352, 117622452, 117627248, 117629902.
- UMP <=> Uridine. ITP + Uridine <=> IDP + UMP (R00970). Catalysed by uridine kinase: 117615360, 117621352, 117622452, 117627248, 117629902.
- UMP <=> Uridine. dGTP + Uridine <=> dGDP + UMP (R01880). Catalysed by uridine kinase: 117615360, 117621352, 117622452, 117627248, 117629902.
- UMP <=> Uridine. dTTP + Uridine <=> dTDP + UMP (R02097). Catalysed by uridine kinase: 117615360, 117621352, 117622452, 117627248, 117629902.
- UMP <=> Uridine. dCTP + Uridine <=> dCDP + UMP (R02327). Catalysed by uridine kinase: 117615360, 117621352, 117622452, 117627248, 117629902.
- UMP <=> Uridine. dUTP + Uridine <=> dUDP + UMP (R02332). Catalysed by uridine kinase: 117615360, 117621352, 117622452, 117627248, 117629902.
- Riboflavin <=> FMN. FMN + H2O <=> Riboflavin + Orthophosphate (R00548, EC 3.1.3.102, 3.1.3.2). Catalysed by tartrate-resistant acid phosphatase type 5: 117616207, 117625731, 117625740, 117627049, 117627750; FMN hydrolase / 5-amino-6-(5-phospho-D-ribitylamino)uracil phosphatase: 117631763; riboflavin kinase / FMN hydrolase: 117622833, 117630932, 117637912.
- FAD <=> FMN. FAD + H2O <=> AMP + FMN (R00160, EC 3.6.1.18, 3.6.1.9). Catalysed by ectonucleotide pyrophosphatase/phosphodiesterase family member 1/3: 117635585; ADP-ribose/FAD diphosphatase: 117633436.
- Thiamin diphosphate <=> Thiamin monophosphate. Thiamin diphosphate + H2O <=> Thiamin monophosphate + Orthophosphate (R00615, EC 3.6.1.15, 3.6.1.-). Catalysed by nucleoside-triphosphatase: 117633894; ribosome biogenesis GTPase / thiamine phosphate phosphatase: 117623956.
- Thiamin diphosphate <=> Thiamin triphosphate. Thiamin diphosphate + ADP <=> Thiamin triphosphate + AMP (R11319, EC 2.7.4.3). Catalysed by adenylate kinase: 117617038, 117620869, 117627771, 117629784, 117630833, 117636054.
- 1-Phosphatidyl-D-myo-inositol <=> Inositol 1-phosphate. 1-Phosphatidyl-D-myo-inositol + H2O <=> Inositol 1-phosphate + 1,2-Diacyl-sn-glycerol (R03332, EC 3.1.4.11, 3.1.4.3). Catalysed by phospholipase C: 117619423, 117620383, 117626593, 117628543, 117629562; phosphatidylinositol phospholipase C, delta: 117617146, 117619450, 117630943, 117630945, 117631285.
- Inositol 1-phosphate <=> myo-Inositol. Inositol 1-phosphate + H2O <=> myo-Inositol + Orthophosphate (R01185, EC 3.1.3.25). Catalysed by myo-inositol-1(or 4)-monophosphatase: 117626478; inositol-phosphate phosphatase / L-galactose 1-phosphate phosphatase: 117624102; inositol-phosphate phosphatase / L-galactose 1-phosphate phosphatase / histidinol-phosphatase: 117637438.
- myo-Inositol + CDP-diacylglycerol <=> 1-Phosphatidyl-D-myo-inositol. CDP-diacylglycerol + myo-Inositol <=> CMP + 1-Phosphatidyl-D-myo-inositol (R01802, EC 2.7.8.11). Catalysed by CDP-diacylglycerol--inositol 3-phosphatidyltransferase: 117634027.
- 1-Phosphatidyl-D-myo-inositol <=> 1-Phosphatidyl-1D-myo-inositol 3-phosphate. ATP + 1-Phosphatidyl-D-myo-inositol <=> ADP + 1-Phosphatidyl-1D-myo-inositol 3-phosphate (R03362, EC 2.7.1.137). Catalysed by phosphatidylinositol 3-kinase: 117616780.
- 1-Phosphatidyl-D-myo-inositol <=> 1-Phosphatidyl-1D-myo-inositol 3-phosphate. 1-Phosphatidyl-1D-myo-inositol 3-phosphate + H2O <=> 1-Phosphatidyl-D-myo-inositol + Orthophosphate (R03363, EC 3.1.3.67). Catalysed by phosphatidylinositol-3,4,5-trisphosphate 3-phosphatase and dual-specificity protein phosphatase PTEN: 117623200, 117629801, 117636348.
- (GlcN)1 (Ino(acyl)-P)1 (Man)4 (EtN)1 (P)1 <=> (GlcN)1 (Ino(acyl)-P)1 (Man)4 (EtN)2 (P)2. Phosphatidylethanolamine + G00140 <=> 1,2-Diacyl-sn-glycerol + G00141 (R05923, EC 2.7.-.-). Catalysed by GPI ethanolamine phosphate transferase 2/3 subunit F: 117622218; GPI ethanolamine phosphate transferase 3 subunit O: 117635578.
- (GlcN)1 (Ino(acyl)-P)1 (Man)4 (EtN)2 (P)2 <=> (GlcN)1 (Ino(acyl)-P)1 (Man)4 (EtN)3 (P)3. Phosphatidylethanolamine + G00141 <=> 1,2-Diacyl-sn-glycerol + G00151 (R05924, EC 2.7.-.-). Catalysed by GPI ethanolamine phosphate transferase 2/3 subunit F: 117622218; ethanolamine phosphate transferase 2 subunit G: 117631501.
- Menaquinone <=> Menaquinol. Menaquinone + H+ + NADH <=> Menaquinol + NAD+ (R02964, EC 1.6.5.2). Catalysed by NAD(P)H dehydrogenase (quinone): 117624737, 117626176, 117629704, 117635897, 117637275.
- 2-Polyprenyl-6-methoxyphenol <=> 2-Polyprenyl-6-methoxy-1,4-benzoquinone. 2-Polyprenyl-6-methoxyphenol + Oxygen <=> 2-Polyprenyl-6-methoxy-1,4-benzoquinone + H2O (R08773, EC 1.14.13.-). Catalysed by 4-hydroxy-3-polyprenylbenzoate 5-hydroxylase / 2-methoxy-6-polyprenylphenol 4-hydroxylase: 117628050.
- 2-Polyprenyl-6-methoxy-1,4-benzoquinone <=> 2-Polyprenyl-3-methyl-6-methoxy-1,4-benzoquinone. 2-Polyprenyl-6-methoxy-1,4-benzoquinone + S-Adenosyl-L-methionine <=> 2-Polyprenyl-3-methyl-6-methoxy-1,4-benzoquinone + S-Adenosyl-L-homocysteine (R08774). Catalysed by 2-methoxy-6-polyprenyl-1,4-benzoquinol methylase: 117615333.
- L-Homocysteine <=> L-Methionine. S-Methyl-L-methionine + L-Homocysteine <=> 2 L-Methionine (R11063, EC 2.1.1.10). Catalysed by homocysteine S-methyltransferase: 117616480, 117635631, 117636709.
- UDP-N-acetylmuramoyl-L-alanyl-D-glutamyl-6-carboxy-L-lysyl-D-alanyl-D-alanine <=> Undecaprenyl-diphospho-N-acetylmuramoyl-L-alanyl-D-glutamyl-meso-2,6-diaminopimeloyl-D-alanyl-D-alanine. UDP-N-acetylmuramoyl-L-alanyl-D-glutamyl-6-carboxy-L-lysyl-D-alanyl-D-alanine + di-trans,poly-cis-Undecaprenyl phosphate <=> UMP + Undecaprenyl-diphospho-N-acetylmuramoyl-L-alanyl-D-glutamyl-meso-2,6-diaminopimeloyl-D-alanyl-D-alanine (R05630, EC 2.7.8.13). Catalysed by phospho-N-acetylmuramoyl-pentapeptide-transferase: 117624143.
- Undecaprenyl-diphospho-N-acetylmuramoyl-L-alanyl-D-glutamyl-meso-2,6-diaminopimeloyl-D-alanyl-D-alanine <=> Undecaprenyl-diphospho-N-acetylmuramoyl-(N-acetylglucosamine)-L-alanyl-D-glutamyl-meso-2,6-diaminopimeloyl-D-alanyl-D-alanine. Undecaprenyl-diphospho-N-acetylmuramoyl-L-alanyl-D-glutamyl-meso-2,6-diaminopimeloyl-D-alanyl-D-alanine + UDP-N-acetyl-alpha-D-glucosamine <=> Undecaprenyl-diphospho-N-acetylmuramoyl-(N-acetylglucosamine)-L-alanyl-D-glutamyl-meso-2,6-diaminopimeloyl-D-alanyl-D-alanine + UDP (R05032, EC 2.4.1.227). Catalysed by UDP-N-acetylglucosamine--N-acetylmuramyl-(pentapeptide) pyrophosphoryl-undecaprenol N-acetylglucosamine transferase: 117627055.
- UDP-glucose <=> D-Glucose 1-phosphate. UDP-glucose + H2O <=> UMP + D-Glucose 1-phosphate (R00287, EC 3.6.1.9). Catalysed by ectonucleotide pyrophosphatase/phosphodiesterase family member 1/3: 117635585.
- Sucrose <=> D-Glucose + D-Fructose. Sucrose + H2O <=> D-Fructose + D-Glucose (R00801, EC 3.2.1.20, 3.2.1.26). Catalysed by alpha-glucosidase: 117624657, 117626362; beta-fructofuranosidase: 117620396, 117621534, 117623541, 117627402, 117633860, 117634246, 117634769, 117635028; beta-fructofuranosidase: 117617590, 117618025, 117618091, 117618561, 117618571, 117623193, 117629226, 117630790, 117631262, 117637777.
- alpha,alpha-Trehalose <=> D-Glucose. alpha,alpha-Trehalose + H2O <=> 2 D-Glucose (R00010, EC 3.2.1.28). Catalysed by alpha,alpha-trehalase: 117627326.
- UDP-glucose <=> Sucrose. UDP-glucose + D-Fructose <=> UDP + Sucrose (R00806, EC 2.4.1.13). Catalysed by sucrose synthase: 117616724, 117616772, 117620602, 117624116, 117625045, 117628670, 117636070, 117636939.
- UDP-glucose <=> alpha,alpha'-Trehalose 6-phosphate. UDP-glucose + alpha-D-Glucose 6-phosphate <=> UDP + alpha,alpha'-Trehalose 6-phosphate (R02737, EC 2.4.1.15). Catalysed by trehalose 6-phosphate synthase/phosphatase: 117614288, 117623093, 117623906, 117624204, 117626556, 117627675, 117628838, 117630924, 117632240.
- alpha,alpha'-Trehalose 6-phosphate <=> alpha,alpha-Trehalose. alpha,alpha'-Trehalose 6-phosphate + H2O <=> alpha,alpha-Trehalose + Orthophosphate (R02778, EC 3.1.3.12). Catalysed by trehalose 6-phosphate phosphatase: 117618774, 117620397, 117627245, 117628815, 117632591, 117635276; trehalose 6-phosphate synthase/phosphatase: 117614288, 117623093, 117623906, 117624204, 117626556, 117627675, 117628838, 117630924, 117632240.
- Cellobiose <=> D-Glucose. Cellobiose + H2O <=> 2 D-Glucose (R00306, EC 3.2.1.21). Catalysed by beta-glucosidase: 117615897, 117617364, 117624535, 117630028, 117630054, 117630080, 117630138, 117630785, 117631057, 117631085, 117636642, 117636891; beta-glucosidase: 117618618, 117618674, 117619788, 117630301, 117630864, 117631141, 117631167, 117631323, 117631361, 117632218, 117633969, 117634249; beta-glucosidase: 117624675, 117626270, 117627723.
- Cellulose <=> Cellodextrin. Cellulose + H2O <=> Cellulose + Cellodextrin (R11307, EC 3.2.1.4). Catalysed by endoglucanase: 117616709, 117617816, 117618159, 117618431, 117618613, 117619344, 117626227, 117627371, 117627473, 117629157, 117635458, 117636693, 117636713, 117637041, 117638476, 117638782.
- Cellodextrin <=> Cellobiose. Cellodextrin + (n-2) H2O <=> (n-2) D-Glucose + Cellobiose (R02887, EC 3.2.1.21). Catalysed by beta-glucosidase: 117615897, 117617364, 117624535, 117630028, 117630054, 117630080, 117630138, 117630785, 117631057, 117631085, 117636642, 117636891; beta-glucosidase: 117618618, 117618674, 117619788, 117630301, 117630864, 117631141, 117631167, 117631323, 117631361, 117632218, 117633969, 117634249; beta-glucosidase: 117624675, 117626270, 117627723.
- Cellodextrin <=> Cellobiose (R11308, EC 3.2.1.4). Catalysed by endoglucanase: 117616709, 117617816, 117618159, 117618431, 117618613, 117619344, 117626227, 117627371, 117627473, 117629157, 117635458, 117636693, 117636713, 117637041, 117638476, 117638782.
- 1,3-beta-D-Glucan <=> D-Glucose. 1,3-beta-D-Glucan + H2O <=> D-Glucose + 1,3-beta-D-Glucan (R00308, EC 3.2.1.39). Catalysed by glucan endo-1,3-beta-glucosidase 1/2/3: 117622416, 117623003, 117624009; glucan endo-1,3-beta-glucosidase 4: 117630951; glucan endo-1,3-beta-glucosidase 5/6: 117614390, 117630789.
- beta-D-Glucoside <=> D-Glucose. beta-D-Glucoside + H2O <=> D-Glucose + ROH (R03527, EC 3.2.1.21). Catalysed by beta-glucosidase: 117615897, 117617364, 117624535, 117630028, 117630054, 117630080, 117630138, 117630785, 117631057, 117631085, 117636642, 117636891; beta-glucosidase: 117618618, 117618674, 117619788, 117630301, 117630864, 117631141, 117631167, 117631323, 117631361, 117632218, 117633969, 117634249; beta-glucosidase: 117624675, 117626270, 117627723.
- UDP-glucuronate <=> UDP-apiose. UDP-glucuronate <=> UDP-apiose + CO2 (R01386). Catalysed by UDP-apiose/xylose synthase: 117630059.
- D-Glucuronolactone <=> D-Glucarate. D-Glucuronolactone + NAD+ + 2 H2O <=> D-Glucarate + NADH + H+ (R02957, EC 1.2.1.3). Catalysed by aldehyde dehydrogenase (NAD+): 117615857, 117621190, 117625871, 117628407, 117630060, 117633525; aldehyde dehydrogenase family 7 member A1: 117634377.
- O-Succinyl-L-homoserine <=> 2-Oxobutanoate. O-Succinyl-L-homoserine + H2O <=> 2-Oxobutanoate + Succinate + Ammonia (R00999, EC 2.5.1.48). Catalysed by cystathionine gamma-synthase: 117621388.
- O-Succinyl-L-homoserine <=> L-Homocysteine. O-Succinyl-L-homoserine + Hydrogen sulfide <=> L-Homocysteine + Succinate (R01288, EC 2.5.1.48). Catalysed by cystathionine gamma-synthase: 117621388.
- (GlcNAc)4 (Man)3 (Asn)1 <=> (GlcNAc)4 (Man)3 (Xyl)1 (Asn)1. UDP-D-xylose + G00015 <=> UDP + G00179 (R06016, EC 2.4.2.38). Catalysed by glycoprotein 2-beta-D-xylosyltransferase: 117625897.
- Indole-3-acetaldehyde <=> Indole-3-acetate. Indole-3-acetaldehyde + NAD+ + H2O <=> Indole-3-acetate + NADH + H+ (R02678, EC 1.2.1.3). Catalysed by aldehyde dehydrogenase (NAD+): 117615857, 117621190, 117625871, 117628407, 117630060, 117633525; aldehyde dehydrogenase family 7 member A1: 117634377.
- Indolepyruvate <=> Indole-3-acetate. Indolepyruvate + NADPH + H+ + Oxygen <=> Indole-3-acetate + NADP+ + H2O + CO2 (R10181, EC 1.14.13.168). Catalysed by indole-3-pyruvate monooxygenase: 117612265, 117614061, 117617864, 117618581, 117630322, 117633631, 117636645, 117636886.
- (Indol-3-yl)acetamide <=> Indole-3-acetate. (Indol-3-yl)acetamide + H2O <=> Indole-3-acetate + Ammonia (R03096, EC 3.5.1.4). Catalysed by amidase: 117632168, 117637387, 117637400, 117638778.
- Indolylmethylthiohydroximate <=> Indolylmethyl-desulfoglucosinolate. Indolylmethylthiohydroximate + UDP-glucose <=> Indolylmethyl-desulfoglucosinolate + UDP (R08164, EC 2.4.1.195). Catalysed by N-hydroxythioamide S-beta-glucosyltransferase: 117616863, 117628076.
- L-Tryptophan <=> Indolepyruvate. L-Tryptophan + Pyruvate <=> Indolepyruvate + L-Alanine (R10180, EC 2.6.1.99). Catalysed by L-tryptophan---pyruvate aminotransferase: 117615674, 117616625, 117628571.
- 3,4-Dihydroxy-L-phenylalanine <=> L-Tyrosine. Oxygen + 2 L-Tyrosine <=> 2 3,4-Dihydroxy-L-phenylalanine (R00031, EC 1.10.3.1). Catalysed by polyphenol oxidase: 117623914, 117625858, 117625895, 117626364.
- 3,4-Dihydroxy-L-phenylalanine <=> Dopaquinone. Oxygen + 2 3,4-Dihydroxy-L-phenylalanine <=> 2 Dopaquinone + 2 H2O (R00045, EC 1.10.3.1). Catalysed by polyphenol oxidase: 117623914, 117625858, 117625895, 117626364.
- 3-Hydroxyanthranilate <=> Cinnavalininate. 2 3-Hydroxyanthranilate + 4 Oxygen <=> Cinnavalininate + 2 Superoxide + 2 Hydrogen peroxide + 2 H+ (R02670, EC 1.11.1.6). Catalysed by catalase: 117627569, 117627570.
- Nicotinate D-ribonucleotide <=> Nicotinate. Nicotinate D-ribonucleotide + Diphosphate + ADP + Orthophosphate <=> Nicotinate + 5-Phospho-alpha-D-ribose 1-diphosphate + ATP + H2O + H+ (R01724, EC 6.3.4.21). Catalysed by nicotinate phosphoribosyltransferase: 117633492.
- Nicotinate <=> Nicotinamide. Nicotinamide + H2O <=> Nicotinate + Ammonia (R01268, EC 3.5.1.19). Catalysed by nicotinamidase: 117630417, 117631080; nicotinamidase: 117629851.
- Nicotinate D-ribonucleotide <=> Deamino-NAD+. Deamino-NAD+ + H2O <=> AMP + Nicotinate D-ribonucleotide (R03004, EC 3.6.1.22, 3.6.1.9). Catalysed by ectonucleotide pyrophosphatase/phosphodiesterase family member 1/3: 117635585; NAD+ diphosphatase: 117633587.
- Nicotinate D-ribonucleotide <=> Nicotinate D-ribonucleoside. Nicotinate D-ribonucleotide + H2O <=> Nicotinate D-ribonucleoside + Orthophosphate (R03346, EC 3.1.3.5, 3.1.3.-). Catalysed by 5'/3'-nucleotidase: 117615607, 117623170, 117633858; pyrimidine and pyridine-specific 5'-nucleotidase: 117621091.
- Nicotinate D-ribonucleoside <=> Nicotinate. Nicotinate D-ribonucleoside + H2O <=> Nicotinate + D-Ribose (R10046, EC 3.2.2.3). Catalysed by uridine nucleosidase: 117633733, 117634637.
- NAD+ <=> NADP+. ATP + NAD+ <=> ADP + NADP+ (R00104, EC 2.7.1.23). Catalysed by NAD+ kinase: 117623909, 117623910, 117624104, 117632114.
- NAD+ <=> Nicotinamide. NAD+ + Histone N6-acetyl-L-lysine + H2O <=> Nicotinamide + Histone-L-lysine + O-Acetyl-ADP-ribose + H+ (R10633, EC 2.3.1.286). Catalysed by NAD-dependent protein deacetylase/lipoamidase sirtuin 4: 117626572.
- NAD+ <=> Nicotinamide. NAD+ + Protein N6-acetyl-L-lysine + H2O <=> Nicotinamide + Protein lysine + O-Acetyl-ADP-ribose + H+ (R10634, EC 2.3.1.286). Catalysed by NAD-dependent protein deacetylase/lipoamidase sirtuin 4: 117626572.
- dGDP <=> dGTP. dGTP + Pyruvate <=> dGDP + Phosphoenolpyruvate (R01858, EC 2.7.1.40). Catalysed by pyruvate kinase: 117614859, 117617049, 117617597, 117624063, 117625747, 117625748, 117628392, 117630123, 117633882, 117638128.
- dGDP <=> dGMP. ATP + dGMP <=> ADP + dGDP (R02090, EC 2.7.4.8). Catalysed by guanylate kinase: 117632469, 117634791.
- dCDP <=> dCMP. ATP + dCMP <=> ADP + dCDP (R01665, EC 2.7.4.14). Catalysed by UMP-CMP kinase: 117617178, 117618740, 117622779, 117637145.
- dCDP <=> dCMP. dCDP + H2O <=> dCMP + Orthophosphate (R01667, EC 3.6.1.12). Catalysed by dCTP diphosphatase: 117615292, 117628500, 117637846.
- Links Enzyme N6-(lipoyl)lysine + 4-Methyl-2-oxopentanoate and [Dihydrolipoyllysine-residue (2-methylpropanoyl)transferase] S-(3-methylbutanoyl)dihydrolipoyllysine. 4-Methyl-2-oxopentanoate + Enzyme N6-(lipoyl)lysine <=> [Dihydrolipoyllysine-residue (2-methylpropanoyl)transferase] S-(3-methylbutanoyl)dihydrolipoyllysine + CO2 (R01702, EC 1.2.4.4). Catalysed by 2-oxoisovalerate dehydrogenase E1 component subunit alpha: 117624094; 2-oxoisovalerate dehydrogenase E1 component subunit beta: 117630026.
- (22S)-22-Hydroxycampest-4-en-3-one <=> Campest-4-en-3-one. Campest-4-en-3-one + Oxygen + [Reduced NADPH---hemoprotein reductase] <=> (22S)-22-Hydroxycampest-4-en-3-one + [Oxidized NADPH---hemoprotein reductase] + H2O (R07452, EC 1.14.14.178). Catalysed by steroid 22S-hydroxylase: 117635807; steroid 22S-hydroxylase: 117621138, 117622631.
- 22alpha-Hydroxy-5alpha-campestan-3-one <=> 5alpha-Campestan-3-one. 5alpha-Campestan-3-one + Oxygen + [Reduced NADPH---hemoprotein reductase] <=> 22alpha-Hydroxy-5alpha-campestan-3-one + [Oxidized NADPH---hemoprotein reductase] + H2O (R07453, EC 1.14.14.178). Catalysed by steroid 22S-hydroxylase: 117635807; steroid 22S-hydroxylase: 117621138, 117622631.
- 5alpha-Campestan-3-one <=> Campest-4-en-3-one. Campest-4-en-3-one + NADPH + H+ <=> 5alpha-Campestan-3-one + NADP+ (R07429, EC 1.3.1.22). Catalysed by steroid 5-alpha-reductase: 117631875.
- 6-Deoxoteasterone <=> 6-Deoxocathasterone. 6-Deoxocathasterone + Oxygen <=> 6-Deoxoteasterone + H2O (R07448, EC 1.14.-.-). Catalysed by 3-epi-6-deoxocathasterone 23-monooxygenase: 117636128; 3-epi-6-deoxocathasterone 23-monooxygenase: 117622280.
- 3-Dehydro-6-deoxoteasterone <=> 6-Deoxoteasterone. 6-Deoxoteasterone + [Reduced NADPH---hemoprotein reductase] + Oxygen <=> 3-Dehydro-6-deoxoteasterone + [Oxidized NADPH---hemoprotein reductase] + 2 H2O (R12965, EC 1.14.19.79). Catalysed by 3beta,22alpha-dihydroxysteroid 3-dehydrogenase: 117617356.
- 1,4-beta-D-Mannan <=> D-Mannose. 1,4-beta-D-Mannan + (n-1) H2O <=> n D-Mannose (R01332, EC 3.2.1.78). Catalysed by mannan endo-1,4-beta-mannosidase: 117620891, 117620893, 117621463, 117623264, 117631725, 117635106.
- GDP-mannose <=> GDP-L-gulose (R07672, EC 5.1.3.18). Catalysed by GDP-D-mannose 3', 5'-epimerase: 117613821, 117630761.
- GDP-L-gulose <=> GDP-L-galactose (R07673, EC 5.1.3.-). Catalysed by GDP-D-mannose 3', 5'-epimerase: 117613821, 117630761.
- Ascorbate <=> Dehydroascorbate. Oxygen + 2 Ascorbate <=> 2 Dehydroascorbate + 2 H2O (R00068, EC 1.10.3.3). Catalysed by L-ascorbate oxidase: 117632137, 117632151, 117632192, 117632202.
- Ascorbate <=> Monodehydroascorbate. NAD+ + 2 Ascorbate <=> NADH + 2 Monodehydroascorbate + H+ (R00095, EC 1.6.5.4). Catalysed by monodehydroascorbate reductase (NADH): 117622221, 117624575, 117628822, 117634064.
- Ascorbate <=> Dehydroascorbate. Ascorbate + Hydrogen peroxide <=> Dehydroascorbate + 2 H2O (R00644, EC 1.11.1.11). Catalysed by L-ascorbate peroxidase: 117613978, 117614320, 117629757, 117630724, 117636035, 117636036, 117637594.
- Ascorbate <=> Dehydroascorbate. Dehydroascorbate + 2 Glutathione <=> Glutathione disulfide + Ascorbate (R01108, EC 1.8.5.1). Catalysed by glutathione dehydrogenase/transferase: 117619943, 117622957.
- Ascorbate <=> Monodehydroascorbate. 2 Ascorbate + Hydrogen peroxide <=> 2 Monodehydroascorbate + 2 H2O (R09540, EC 1.11.1.11). Catalysed by L-ascorbate peroxidase: 117613978, 117614320, 117629757, 117630724, 117636035, 117636036, 117637594.
- Formate <=> CO2. Formate + NAD+ <=> H+ + CO2 + NADH (R00519, EC 1.17.1.9). Catalysed by formate dehydrogenase: 117621469.
- Oxalate <=> Oxalyl-CoA. ATP + Oxalate + CoA <=> AMP + Diphosphate + Oxalyl-CoA (R01558, EC 6.2.1.8). Catalysed by oxalate---CoA ligase: 117627231.
- 4-Guanidinobutanamide <=> 4-Guanidinobutanoate. 4-Guanidinobutanamide + H2O <=> 4-Guanidinobutanoate + Ammonia (R03180, EC 3.5.1.4). Catalysed by amidase: 117632168, 117637387, 117637400, 117638778.
- Indole <=> L-Tryptophan. L-Serine + Indole <=> L-Tryptophan + H2O (R00674, EC 4.2.1.20). Catalysed by tryptophan synthase alpha chain: 117612143, 117621781, 117622513, 117623532; tryptophan synthase beta chain: 117625098; tryptophan synthase beta chain: 117622374.
- Pyridoxal phosphate <=> Pyridoxamine phosphate. Pyridoxamine phosphate + H2O + Oxygen <=> Pyridoxal phosphate + Ammonia + Hydrogen peroxide (R00277, EC 1.4.3.5). Catalysed by pyridoxamine 5'-phosphate oxidase: 117617586.
- Pyridoxamine phosphate <=> Pyridoxamine. ATP + Pyridoxamine <=> ADP + Pyridoxamine phosphate (R02493, EC 2.7.1.35). Catalysed by pyridoxine kinase: 117622357.
- Pyridoxamine phosphate <=> Pyridoxamine. Pyridoxamine + Orthophosphate <=> Pyridoxamine phosphate + H2O (R02494, EC 3.1.3.74). Catalysed by pyridoxal phosphate phosphatase PHOSPHO2: 117616303, 117622574, 117622576, 117634815.
- D-Gluconic acid <=> 6-Phospho-D-gluconate. ATP + D-Gluconic acid <=> ADP + 6-Phospho-D-gluconate (R01737, EC 2.7.1.12). Catalysed by gluconokinase: 117619175.
- O-Phospho-L-serine <=> L-Cysteine. O-Phospho-L-serine + Hydrogen sulfide <=> L-Cysteine + Orthophosphate (R07274, EC 2.5.1.47). Catalysed by cysteine synthase: 117624504, 117630156, 117630670, 117630908, 117634680.
- N-Formyl-4-amino-5-aminomethyl-2-methylpyrimidine <=> 4-Amino-5-aminomethyl-2-methylpyrimidine. N-Formyl-4-amino-5-aminomethyl-2-methylpyrimidine + H2O <=> 4-Amino-5-aminomethyl-2-methylpyrimidine + Formate (R11313, EC 3.5.1.-). Catalysed by formylaminopyrimidine deformylase / aminopyrimidine aminohydrolase: 117614262.

Name of this pathway: Metabolic pathways - Prunus dulcis (almond)
KEGG pathway pdul01100
